blankName (saracardoso/Metabolic_Models): Drug metabolism (part 3 of 4)
Organism: Homo sapiens
572 reactions and 55 genes.

282. GTACMPitr
   glucuronide-thiomethyl-acetaminophen conjugate [cytosol] → glucuronide-thiomethyl-acetaminophen conjugate [endoplasmic reticulum] Closed in the default model.

283. LSTN1GLUCitr
   Losartan-N1-glucuronide [cytosol] → Losartan-N1-glucuronide [endoplasmic reticulum] Closed in the default model.

284. LSTNM1itr
   Losartan-M1 [cytosol] → Losartan-M1 [endoplasmic reticulum] Closed in the default model.

285. LSTNM2itr
   Losartan-M2 [cytosol] → Losartan-M2 [endoplasmic reticulum] Closed in the default model.

286. LSTNM4itr
   Losartan-M4 (glucuronide derivative) [cytosol] → Losartan-M4 (glucuronide derivative) [endoplasmic reticulum] Closed in the default model.

287. LSTNM5itr
   Losartan-M5 [cytosol] → Losartan-M5 [endoplasmic reticulum] Closed in the default model.

288. NDERSVitr
   N-desmethyl-rosuvastatin [cytosol] → N-desmethyl-rosuvastatin [endoplasmic reticulum] Closed in the default model.

289. PTVSTM3itr
   pitavastatin-M3 [cytosol] → pitavastatin-M3 [endoplasmic reticulum] Closed in the default model.

290. RSVLACitr
   rosuvastatin-5S-lactone [cytosol] → rosuvastatin-5S-lactone [endoplasmic reticulum] Closed in the default model.

291. TMDM3itr
   Torasemide-M3 [cytosol] → Torasemide-M3 [endoplasmic reticulum] Closed in the default model.

292. TMDM5itr
   Torasemide-M5 [cytosol] → Torasemide-M5 [endoplasmic reticulum] Closed in the default model.

293. TSACMGLUCitr
   thiomethyl-sulphoxide-acetaminophen-glucuronide [cytosol] → thiomethyl-sulphoxide-acetaminophen-glucuronide [endoplasmic reticulum] Closed in the default model.

294. H2O2itr
   H2O2 [endoplasmic reticulum] → H2O2 [cytosol]
   MetaNetX MNXR98640 Closed in the default model.

295. UDPRIBc
   H2O + NAD+ + UDP-glucuronate → CO2 + NADH + udp-ribose  (cytosol) Closed in the default model.

296. PAPSitr
   PAPS [endoplasmic reticulum] → PAPS [cytosol] Closed in the default model.

297. sulphation of acetaminophen in hepatocytes, EC 2.8.2.1
   PAPS + acetaminophen/paracetamol → H+ + PAP + sulphate-conjugate-acetaminophen  (cytosol)
   Genes: SULT1A1
   Evidence: PMID 2088871, 11535246, 9194521, 11215692 Closed in the default model.

298. efflux of acetaminophen-sulphate into hepatic vein
   ATP [cytosol] + H2O [cytosol] + sulphate-conjugate-acetaminophen [cytosol] → ADP [cytosol] + H+ [cytosol] + Pi [cytosol] + sulphate-conjugate-acetaminophen [extracellular]
   Genes: ABCC3 or ABCC4
   Evidence: PMID 17640958 Closed in the default model.

299. conjugation of cyclosporine with sulphate for excretion in hepatocytes
   PAPS + cyclosporine → H+ + PAP + cyclosporine-sulphate  (cytosol)
   Evidence: PMID 8361996 Closed in the default model.

300. efflux of cyclosporine-sulphate into bile
   ATP [cytosol] + H2O [cytosol] + cyclosporine-sulphate [cytosol] → ADP [cytosol] + H+ [cytosol] + Pi [cytosol] + cyclosporine-sulphate [extracellular]
   Evidence: PMID 8361996, 8595701, 3276417, 1788988 Closed in the default model.

301. efflux of cyclosporine-sulphate into hepatic vein
   cyclosporine-sulphate [cytosol] → cyclosporine-sulphate [extracellular]
   Evidence: PMID 8361996, 8595701, 3276417, 1788988 Closed in the default model.

302. sulphation of thiomethyl-acetaminophen conjugate in hepatocytes
   PAPS + thiomethyl-conjugate-acetaminophen → H+ + PAP + sulphate-conjugate of thiomethyl-acetaminophen  (cytosol)
   Evidence: PMID 1026559 Closed in the default model.

303. efflux of sulphate-thiomethyl-acetaminophen conjugate into hepatic vein
   ATP [cytosol] + H2O [cytosol] + sulphate-conjugate of thiomethyl-acetaminophen [cytosol] → ADP [cytosol] + H+ [cytosol] + Pi [cytosol] + sulphate-conjugate of thiomethyl-acetaminophen [extracellular]
   Evidence: PMID 1026559, 11215692 Closed in the default model.

304. sulphation of thiomethyl-sulphoxide-conjugate of acetaminophen in hepatocytes
   PAPS + thiomethyl-sulphoxide-conjugate-acetaminophen → H+ + PAP + thiomethyl-sulphoxide-acetaminophen-sulphate  (cytosol)
   Evidence: PMID 1026559 Closed in the default model.

305. efflux of thiomethyl-sulphoxide-acetaminophen-sulphate into hepatic vein
   ATP [cytosol] + H2O [cytosol] + thiomethyl-sulphoxide-acetaminophen-sulphate [cytosol] → ADP [cytosol] + H+ [cytosol] + Pi [cytosol] + thiomethyl-sulphoxide-acetaminophen-sulphate [extracellular]
   Evidence: PMID 1026559, 11215692 Closed in the default model.

306. oxidation of tacrolimus in hepatocytes, EC 1.14.13.-, 1.14.14.1
   H+ + NADPH + O2 + Tacrolimus → H2O + NADP+ + 12-HT or M-VI, 12-hydroxy tacrolimus  (endoplasmic reticulum)
   Genes: CYP3A5 or CYP3A4
   Evidence: PMID 16501005, 12190331, 7536652, 1382896, 17965516 Closed in the default model.

307. 12HTACRitr
   12-HT or M-VI, 12-hydroxy tacrolimus [endoplasmic reticulum] → 12-HT or M-VI, 12-hydroxy tacrolimus [cytosol] Closed in the default model.

308. efflux of 12-hydroxy tacrolimus into intestinal lumen by ABC transporter
   ATP [cytosol] + H2O [cytosol] + 12-HT or M-VI, 12-hydroxy tacrolimus [cytosol] → ADP [cytosol] + H+ [cytosol] + Pi [cytosol] + 12-HT or M-VI, 12-hydroxy tacrolimus [extracellular]
   Evidence: PMID 12190331 Closed in the default model.

309. exit of 12-hydroxy tacrolimus into portal blood
   12-HT or M-VI, 12-hydroxy tacrolimus [cytosol] → 12-HT or M-VI, 12-hydroxy tacrolimus [extracellular]
   Evidence: PMID 12676880, 8732283, 12676880 Closed in the default model.

310. demethylation of 13-O-desmethyl-tacrolimus to 13,31-O-Didesmethyl-tacrolimus in hepatocytes
   H+ + SAH + 13-O-desmethyl tacrolimus, 13-DMT or M-I → SAM + 13,31-O-Didesmethyl-tacrolimus  (endoplasmic reticulum)
   Evidence: PMID 12190331, 7536652, 17965516 Closed in the default model.

311. 13HTACRitr
   13,31-O-Didesmethyl-tacrolimus [endoplasmic reticulum] → 13,31-O-Didesmethyl-tacrolimus [cytosol] Closed in the default model.

312. efflux of 13,31-O-Didesmethyl-tacrolimus into bile
   ATP [cytosol] + H2O [cytosol] + 13,31-O-Didesmethyl-tacrolimus [cytosol] → ADP [cytosol] + H+ [cytosol] + Pi [cytosol] + 13,31-O-Didesmethyl-tacrolimus [extracellular]
   Evidence: PMID 10348790, 17965516, 12190331, 7534100 Closed in the default model.

313. exit of 13,31-O-Didesmethyl-tacrolimus into hepatic vein
   13,31-O-Didesmethyl-tacrolimus [cytosol] → 13,31-O-Didesmethyl-tacrolimus [extracellular]
   Evidence: PMID 10348790, 17965516, 12190331, 7534100 Closed in the default model.

314. demethylation of 31-O-desmethyl-tacrolimus to 13,31-O-Didesmethyl-tacrolimus in hepatocytes
   H+ + SAH + 31-DMT or M-II, 31-O-desmethyl tacrolimus → SAM + 13,31-O-Didesmethyl-tacrolimus  (endoplasmic reticulum)
   Evidence: PMID 12190331, 7536652, 17965516 Closed in the default model.

315. demthylation of tacrolimus to 13-O-desmethyl tacrolimus in hepatocytes
   H+ + SAH + Tacrolimus → SAM + 13-O-desmethyl tacrolimus, 13-DMT or M-I  (endoplasmic reticulum)
   Evidence: PMID 16501005, 12190331, 7536652, 1382896 Closed in the default model.

316. demthylation of 13-O-desmethyl tacrolimus to 13,15-O-didesmethyl tacrolimus in hepatocytes
   H+ + SAH + 13-O-desmethyl tacrolimus, 13-DMT or M-I → SAM + 13,15-O-didesmethyl tacrolimus  (endoplasmic reticulum)
   Evidence: PMID 16501005, 12190331, 7536652, 1382896 Closed in the default model.

317. 1513TACRitr
   13,15-O-didesmethyl tacrolimus [endoplasmic reticulum] → 13,15-O-didesmethyl tacrolimus [cytosol] Closed in the default model.

318. efflux of 13,15-O-didesmethyl tacrolimus into intestinal lumen by ABC transporter
   ATP [cytosol] + H2O [cytosol] + 13,15-O-didesmethyl tacrolimus [cytosol] → ADP [cytosol] + H+ [cytosol] + Pi [cytosol] + 13,15-O-didesmethyl tacrolimus [extracellular]
   Evidence: PMID 12190331 Closed in the default model.

319. exit of 13,15-O-didesmethyl tacrolimus into portal blood
   13,15-O-didesmethyl tacrolimus [cytosol] → 13,15-O-didesmethyl tacrolimus [extracellular]
   Evidence: PMID 12676880, 8732283, 12676880 Closed in the default model.

320. 13DMTitr
   13-O-desmethyl tacrolimus, 13-DMT or M-I [endoplasmic reticulum] → 13-O-desmethyl tacrolimus, 13-DMT or M-I [cytosol] Closed in the default model.

321. efflux of 13-O-desmethyl tacrolimus into intestinal lumen by ABC transporter
   ATP [cytosol] + H2O [cytosol] + 13-O-desmethyl tacrolimus, 13-DMT or M-I [cytosol] → ADP [cytosol] + H+ [cytosol] + Pi [cytosol] + 13-O-desmethyl tacrolimus, 13-DMT or M-I [extracellular]
   Evidence: PMID 12190331 Closed in the default model.

322. exit of 13-O-desmethyl tacrolimus into portal blood
   13-O-desmethyl tacrolimus, 13-DMT or M-I [cytosol] → 13-O-desmethyl tacrolimus, 13-DMT or M-I [extracellular]
   Evidence: PMID 12676880, 8732283, 12676880 Closed in the default model.

323. oxidation of 4-OH-midazolam to 1,4-Dihydroxy-midazolam in hepatocytes, EC 1.14.13.-, 1.14.14.1
   H+ + NADPH + O2 + 4-OH-midazolam → H2O + NADP+ + 1,4-Dihydroxy-midazolam  (endoplasmic reticulum)
   Genes: CYP3A5 or CYP3A4
   Evidence: PMID 8689807, 3196361, 8185679, 18256203, 17635335 Closed in the default model.

324. 14HMDZitr
   1,4-Dihydroxy-midazolam [endoplasmic reticulum] → 1,4-Dihydroxy-midazolam [cytosol] Closed in the default model.

325. efflux of 1,4-Dihydroxy-midazolam into hepatic vein
   1,4-Dihydroxy-midazolam [cytosol] → 1,4-Dihydroxy-midazolam [extracellular]
   Evidence: PMID 18256203, 7199324 Closed in the default model.

326. oxidation of 1-OH-midazolam to 1,4-Dihydroxy-midazolam in hepatocytes, EC 1.14.13.-, 1.14.14.1
   H+ + NADPH + O2 + 1'-OH-midazolam → H2O + NADP+ + 1,4-Dihydroxy-midazolam  (endoplasmic reticulum)
   Genes: CYP3A5 or CYP3A4
   Evidence: PMID 8689807, 3196361, 8185679, 18256203, 17635335 Closed in the default model.

327. demthylation of 15-O-desmethyl tacrolimus to 13,15-O-didesmethyl tacrolimus in hepatocytes
   H+ + SAH + 15-DMT or M-III, 15-O-desmethyl tacrolimus → SAM + 13,15-O-didesmethyl tacrolimus  (endoplasmic reticulum)
   Evidence: PMID 12190331, 7536652, 17965516 Closed in the default model.

328. demethylation of 15-O-desmethyl tacrolimus to 15, 31-O-Didesmethyl-tacrolimus in hepatocytes
   H+ + SAH + 15-DMT or M-III, 15-O-desmethyl tacrolimus → SAM + 15,31-O-Didesmethyl-tacrolimus  (endoplasmic reticulum)
   Evidence: PMID 12190331, 7536652, 17965516 Closed in the default model.

329. 1531TACRitr
   15,31-O-Didesmethyl-tacrolimus [endoplasmic reticulum] → 15,31-O-Didesmethyl-tacrolimus [cytosol] Closed in the default model.

330. efflux of 15, 31-O-Didesmethyl-tacrolimus into bile
   ATP [cytosol] + H2O [cytosol] + 15,31-O-Didesmethyl-tacrolimus [cytosol] → ADP [cytosol] + H+ [cytosol] + Pi [cytosol] + 15,31-O-Didesmethyl-tacrolimus [extracellular]
   Evidence: PMID 10348790, 17965516, 12190331, 7534100 Closed in the default model.

331. exit of 15, 31-O-Didesmethyl-tacrolimus into hepatic vein
   15,31-O-Didesmethyl-tacrolimus [cytosol] → 15,31-O-Didesmethyl-tacrolimus [extracellular]
   Evidence: PMID 10348790, 17965516, 12190331, 7534100 Closed in the default model.

332. demethylation of 31-O-desmethyl tacrolimus to 15, 31-O-Didesmethyl-tacrolimus in hepatocytes
   H+ + SAH + 31-DMT or M-II, 31-O-desmethyl tacrolimus → SAM + 15,31-O-Didesmethyl-tacrolimus  (endoplasmic reticulum)
   Evidence: PMID 12190331, 7536652, 17965516 Closed in the default model.

333. demethylation of tacrolimus to 15-O-desmethyl tacrolimus in hepatocytes
   H+ + SAH + Tacrolimus → SAM + 15-DMT or M-III, 15-O-desmethyl tacrolimus  (endoplasmic reticulum)
   Evidence: PMID 16501005, 12190331, 7536652, 1382896 Closed in the default model.

334. 15DMTitr
   15-DMT or M-III, 15-O-desmethyl tacrolimus [endoplasmic reticulum] → 15-DMT or M-III, 15-O-desmethyl tacrolimus [cytosol] Closed in the default model.

335. efflux of 15-O-desmethyl tacrolimus into intestinal lumen by ABC transporter
   ATP [cytosol] + H2O [cytosol] + 15-DMT or M-III, 15-O-desmethyl tacrolimus [cytosol] → ADP [cytosol] + H+ [cytosol] + Pi [cytosol] + 15-DMT or M-III, 15-O-desmethyl tacrolimus [extracellular]
   Evidence: PMID 12190331 Closed in the default model.

336. exit of 15-O-desmethyl tacrolimus into portal blood
   15-DMT or M-III, 15-O-desmethyl tacrolimus [cytosol] → 15-DMT or M-III, 15-O-desmethyl tacrolimus [extracellular]
   Evidence: PMID 12676880, 8732283, 12676880 Closed in the default model.

337. glucuronidation of 1-OH-midazolam in enterocytes
   UDP-glucuronate + 1'-OH-midazolam → H+ + UDP + 1'-OH-midazolam-glucuronide  (endoplasmic reticulum)
   Genes: UGT2B4 or UGT2B7 or UGT1A4
   Evidence: PMID 17998299 Closed in the default model.

338. 1HMDGLUCitr
   1'-OH-midazolam-glucuronide [endoplasmic reticulum] → 1'-OH-midazolam-glucuronide [cytosol] Closed in the default model.

339. oxidation of midazolam to 1-OH-midazolam in hepatocytes, EC 1.14.13.-, 1.14.14.1
   H+ + NADPH + O2 + Midazolam → H2O + NADP+ + 1'-OH-midazolam  (endoplasmic reticulum)
   Genes: CYP3A5 or CYP3A4
   Evidence: PMID 8689807, 3196361, 8185679, 18256203, 17635335 Closed in the default model.

340. 1OHMDZitr
   1'-OH-midazolam [endoplasmic reticulum] → 1'-OH-midazolam [cytosol] Closed in the default model.

341. efflux of 1-OH-midazolam into portal blood
   1'-OH-midazolam [cytosol] → 1'-OH-midazolam [extracellular]
   Evidence: PMID 17498391 Closed in the default model.

342. demethylation of tacrolimus to 31-O-desmethyl tacrolimus in hepatocytes
   H+ + SAH + Tacrolimus → SAM + 31-DMT or M-II, 31-O-desmethyl tacrolimus  (endoplasmic reticulum)
   Evidence: PMID 16501005, 12190331, 7536652, 1382896 Closed in the default model.

343. 31DMTitr
   31-DMT or M-II, 31-O-desmethyl tacrolimus [endoplasmic reticulum] → 31-DMT or M-II, 31-O-desmethyl tacrolimus [cytosol] Closed in the default model.

344. efflux of 31-O-desmethyl tacrolimus into intestinal lumen by ABC transporter
   ATP [cytosol] + H2O [cytosol] + 31-DMT or M-II, 31-O-desmethyl tacrolimus [cytosol] → ADP [cytosol] + H+ [cytosol] + Pi [cytosol] + 31-DMT or M-II, 31-O-desmethyl tacrolimus [extracellular]
   Evidence: PMID 12190331 Closed in the default model.

345. exit of 31-O-desmethyl tacrolimus into portal blood
   31-DMT or M-II, 31-O-desmethyl tacrolimus [cytosol] → 31-DMT or M-II, 31-O-desmethyl tacrolimus [extracellular]
   Evidence: PMID 12676880, 8732283, 12676880 Closed in the default model.

346. formation of 3,5-dihydrodoil simvastatin, EC 1.14.13.-, 1.14.14.1
   H+ + NADPH + O2 + simvastatin lactone form → NADP+ + 3',5'-dihydrodiol-simvastatin-lactone form  (endoplasmic reticulum)
   Genes: CYP2D6 or CYP3A5 or CYP2C8 or CYP3A4
   Evidence: PMID 9321523 Closed in the default model.

347. 35DSMVitr
   3',5'-dihydrodiol-simvastatin-lactone form [endoplasmic reticulum] → 3',5'-dihydrodiol-simvastatin-lactone form [cytosol] Closed in the default model.

348. efflux of 3,5-dihydrodiol-simvastatin-lactone form into bile
   ATP [cytosol] + H2O [cytosol] + 3',5'-dihydrodiol-simvastatin-lactone form [cytosol] → ADP [cytosol] + H+ [cytosol] + Pi [cytosol] + 3',5'-dihydrodiol-simvastatin-lactone form [extracellular] Closed in the default model.

349. conversion of 3-hydroxy-lovastatin lactone to acid form, EC 3.1.1.2
   H2O + 3''-hydroxy-lovastatin lactone form → H+ + 3''-hydroxy-lovastatin acid form  (cytosol)
   Genes: PON3
   Evidence: PMID 1929403 Closed in the default model.

350. release of 3-hydroxy-lovastatin acid form into bile
   ATP [cytosol] + H2O [cytosol] + 3''-hydroxy-lovastatin acid form [cytosol] → ADP [cytosol] + H+ [cytosol] + Pi [cytosol] + 3''-hydroxy-lovastatin acid form [extracellular]
   Evidence: PMID 1929403 Closed in the default model.

351. conversion of 3-hydroxy simvastatin lactone to acid form, EC 3.1.1.2
   H2O + 3'-hydroxy-simvastatin-lactone form → H+ + 3'-hydroxy-simvastatin-acid form  (cytosol)
   Genes: PON3
   Evidence: PMID 1976071, 9321523 Closed in the default model.

352. efflux of 3-hydroxy-simvastatin-acid form into bile
   ATP [cytosol] + H2O [cytosol] + 3'-hydroxy-simvastatin-acid form [cytosol] → ADP [cytosol] + H+ [cytosol] + Pi [cytosol] + 3'-hydroxy-simvastatin-acid form [extracellular] Closed in the default model.

353. acid catalyzed rearrangement of 6-beta-hydroxy-simvastatin to 3-hydroxy simvastatin, EC 1.14.13.-, 1.14.14.1
   6'-beta-hydroxy simvastatin lactone → 3'-hydroxy-simvastatin-lactone form  (endoplasmic reticulum)
   Genes: CYP2D6 or CYP3A5 or CYP2C8 or CYP3A4
   Evidence: PMID 9321523, 9804052, 1976071, 1971563, 15998357, 9217719, 16388406 Closed in the default model.

354. 3HSMVitr
   3'-hydroxy-simvastatin-lactone form [endoplasmic reticulum] → 3'-hydroxy-simvastatin-lactone form [cytosol] Closed in the default model.

355. oxidation of acetaminophen to 3-OH-acetaminophen in hepatocytes, EC 1.14.13.-
   H+ + NADPH + O2 + acetaminophen/paracetamol → H2O + NADP+ + 3-hydroxy-acetaminophen  (endoplasmic reticulum)
   Genes: CYP2E1 or CYP2A6
   Evidence: PMID 11095574 Closed in the default model.

356. excretion of 4-beta-OH-gliclazide into bile
   ATP [cytosol] + H2O [cytosol] + 4-beta-OH-gliclazide [cytosol] → ADP [cytosol] + H+ [cytosol] + Pi [cytosol] + 4-beta-OH-gliclazide [extracellular]
   Evidence: PMID 1794262 Closed in the default model.

357. oxidation of gliclazide to 4-beta-OH-gliclazide in hepatocytes
   H+ + NADPH + O2 + Gliclazide → H2O + NADP+ + 4-beta-OH-gliclazide  (endoplasmic reticulum)
   Evidence: PMID 18204476, 1794262, 17517049, 8825191, 3984386 Closed in the default model.

358. 4BHGLZitr
   4-beta-OH-gliclazide [endoplasmic reticulum] → 4-beta-OH-gliclazide [cytosol] Closed in the default model.

359. excretion of 4-beta-OH-gliclazide into hepatic vein
   4-beta-OH-gliclazide [cytosol] → 4-beta-OH-gliclazide [extracellular]
   Evidence: PMID 8825191 Closed in the default model.

360. efflux of 4-OH-midazolam-glucuronide into hepatic vein
   4-OH-midazolam-glucuronide [cytosol] → 4-OH-midazolam-glucuronide [extracellular]
   Evidence: PMID 18256203, 7199324 Closed in the default model.

361. glucuronidation of 4-OH-midazolam in enterocytes
   UDP-glucuronate + 4-OH-midazolam → H+ + UDP + 4-OH-midazolam-glucuronide  (endoplasmic reticulum)
   Genes: UGT2B4 or UGT2B7 or UGT1A4
   Evidence: PMID 8689807, 3196361, 8185679, 18256203, 17998299 Closed in the default model.

362. 4HMDGLUCitr
   4-OH-midazolam-glucuronide [endoplasmic reticulum] → 4-OH-midazolam-glucuronide [cytosol] Closed in the default model.

363. oxidation of midazolam to 4-OH-midazolam in hepatocytes, EC 1.14.13.-, 1.14.14.1
   H+ + NADPH + O2 + Midazolam → H2O + NADP+ + 4-OH-midazolam  (endoplasmic reticulum)
   Genes: CYP3A5 or CYP3A4
   Evidence: PMID 8689807, 3196361, 8185679, 18256203, 17635335 Closed in the default model.

364. 4OHMDZitr
   4-OH-midazolam [endoplasmic reticulum] → 4-OH-midazolam [cytosol] Closed in the default model.

365. efflux of 4-OH-midazolam into hepatic vein
   4-OH-midazolam [cytosol] → 4-OH-midazolam [extracellular]
   Evidence: PMID 18256203, 7199324 Closed in the default model.

366. excretion of 6-alpha-OH-gliclazide into bile
   ATP [cytosol] + H2O [cytosol] + 6-alpha-OH-gliclazide [cytosol] → ADP [cytosol] + H+ [cytosol] + Pi [cytosol] + 6-alpha-OH-gliclazide [extracellular]
   Evidence: PMID 1794262 Closed in the default model.

367. oxidation of gliclazide to 6-alpha-OH-gliclazide in hepatocytes
   H+ + NADPH + O2 + Gliclazide → H2O + NADP+ + 6-alpha-OH-gliclazide  (endoplasmic reticulum)
   Evidence: PMID 18204476, 1794262, 17517049, 8825191, 3984386 Closed in the default model.

368. 6AHGLZitr
   6-alpha-OH-gliclazide [endoplasmic reticulum] → 6-alpha-OH-gliclazide [cytosol] Closed in the default model.

369. excretion of 6-alpha-OH-gliclazide into hepatic vein
   6-alpha-OH-gliclazide [cytosol] → 6-alpha-OH-gliclazide [extracellular]
   Evidence: PMID 8825191 Closed in the default model.

370. excretion of 6-beta-OH-gliclazide into bile
   ATP [cytosol] + H2O [cytosol] + 6-beta-OH-gliclazide [cytosol] → ADP [cytosol] + H+ [cytosol] + Pi [cytosol] + 6-beta-OH-gliclazide [extracellular]
   Evidence: PMID 1794262 Closed in the default model.

371. excretion of 6-beta-OH-gliclazide-glucuronide into bile
   ATP [cytosol] + H2O [cytosol] + 6-beta-OH-gliclazide-glucuronide [cytosol] → ADP [cytosol] + H+ [cytosol] + Pi [cytosol] + 6-beta-OH-gliclazide-glucuronide [extracellular]
   Evidence: PMID 1794262 Closed in the default model.

372. glucuronidation of 6-beta-OH-gliclazide-glucuronide in hepatocytes
   UDP-glucuronate + 6-beta-OH-gliclazide → H+ + UDP + 6-beta-OH-gliclazide-glucuronide  (endoplasmic reticulum)
   Evidence: PMID 3984386 Closed in the default model.

373. 6BHGLZGLCitr
   6-beta-OH-gliclazide-glucuronide [endoplasmic reticulum] → 6-beta-OH-gliclazide-glucuronide [cytosol] Closed in the default model.

374. excretion of 6-beta-OH-gliclazide-glucuronide into hepatic vein
   6-beta-OH-gliclazide-glucuronide [cytosol] → 6-beta-OH-gliclazide-glucuronide [extracellular]
   Evidence: PMID 8825191 Closed in the default model.

375. oxidation of gliclazide to 6-beta-OH-gliclazide in hepatocytes, EC 1.14.13.-, 1.14.14.1
   H+ + NADPH + O2 + Gliclazide → H2O + NADP+ + 6-beta-OH-gliclazide  (endoplasmic reticulum)
   Genes: CYP2D6 or CYP2C9 or CYP2C8 or CYP2C19
   Evidence: PMID 18204476, 1794262, 17517049, 8825191, 3984386 Closed in the default model.

376. 6BHGLZitr
   6-beta-OH-gliclazide [endoplasmic reticulum] → 6-beta-OH-gliclazide [cytosol] Closed in the default model.

377. excretion of 6-beta-OH-gliclazide into hepatic vein
   6-beta-OH-gliclazide [cytosol] → 6-beta-OH-gliclazide [extracellular]
   Evidence: PMID 8825191 Closed in the default model.

378. oxidation of 6-exomethylene simvastatin to 6-beta-hydroxy carboxy simvastatin lactone form, EC 1.14.13.-, 1.14.14.1
   NADPH + 2 O2 + 6'-exomethylene-simvastatin-lactone form → H2O2 + NADP+ + 6'-beta-carboxy-simvastatin-lactone form  (endoplasmic reticulum)
   Genes: CYP2D6 or CYP3A5 or CYP2C8 or CYP3A4
   Evidence: PMID 9321523, 9804052, 1976071, 1971563, 15998357, 9217719, 16388406 Closed in the default model.

379. oxidation of 6-exomethylene simvastatin to 6-beta-hydroxy methyl simvastatin, EC 1.14.13.-, 1.14.14.1
   H+ + H2O + NADPH + O2 + 6'-exomethylene-simvastatin-lactone form → H2O2 + NADP+ + 6'-beta-hydroxy-methyl-simvastatin-lactone form  (endoplasmic reticulum)
   Genes: CYP2D6 or CYP3A5 or CYP2C8 or CYP3A4
   Evidence: PMID 9321523, 9804052, 1976071, 1971563, 15998357, 9217719, 16388406 Closed in the default model.

380. conversion of 6-beta-hydroxy simvastatin lactone to acid form, EC 3.1.1.2
   H2O + 6'-beta-hydroxy simvastatin lactone → H+ + 6'-beta-hydroxy simvastatin acid  (cytosol)
   Genes: PON3
   Evidence: PMID 1976071, 9321523 Closed in the default model.

381. efflux of 6-beta-hydroxy simvastatin acid into bile
   ATP [cytosol] + H2O [cytosol] + 6'-beta-hydroxy simvastatin acid [cytosol] → ADP [cytosol] + H+ [cytosol] + Pi [cytosol] + 6'-beta-hydroxy simvastatin acid [extracellular] Closed in the default model.

382. oxidation of simvastatin to 6-beta-hydroxy simvastatin, EC 1.14.13.-, 1.14.14.1
   H+ + NADPH + O2 + simvastatin lactone form → H2O + NADP+ + 6'-beta-hydroxy simvastatin lactone  (endoplasmic reticulum)
   Genes: CYP2D6 or CYP3A5 or CYP2C8 or CYP3A4
   Evidence: PMID 9321523, 9804052, 1976071, 1971563, 15998357, 9217719, 16388406 Closed in the default model.

383. 6HSMVitr
   6'-beta-hydroxy simvastatin lactone [endoplasmic reticulum] → 6'-beta-hydroxy simvastatin lactone [cytosol] Closed in the default model.

384. oxidation of simvastatin to 6-exomethylene lactone form, EC 1.14.13.-, 1.14.14.1
   H+ + NADPH + O2 + simvastatin lactone form → 2 H2O + NADP+ + 6'-exomethylene-simvastatin-lactone form  (endoplasmic reticulum)
   Genes: CYP2D6 or CYP3A5 or CYP2C8 or CYP3A4
   Evidence: PMID 9321523, 9804052, 1976071, 1971563, 15998357, 9217719, 16388406 Closed in the default model.

385. excretion of 7-alpha-OH-gliclazide into bile
   ATP [cytosol] + H2O [cytosol] + 7-alpha-OH-gliclazide [cytosol] → ADP [cytosol] + H+ [cytosol] + Pi [cytosol] + 7-alpha-OH-gliclazide [extracellular]
   Evidence: PMID 1794262 Closed in the default model.

386. oxidation of gliclazide to 7-alpha-OH-gliclazide in hepatocytes
   H+ + NADPH + O2 + Gliclazide → H2O + NADP+ + 7-alpha-OH-gliclazide  (endoplasmic reticulum)
   Evidence: PMID 18204476, 1794262, 17517049, 8825191, 3984386 Closed in the default model.

387. 7AHGLZitr
   7-alpha-OH-gliclazide [endoplasmic reticulum] → 7-alpha-OH-gliclazide [cytosol] Closed in the default model.

388. excretion of 7-alpha-OH-gliclazide into hepatic vein
   7-alpha-OH-gliclazide [cytosol] → 7-alpha-OH-gliclazide [extracellular]
   Evidence: PMID 8825191 Closed in the default model.

389. excretion of 7-beta-OH-gliclazide into bile
   ATP [cytosol] + H2O [cytosol] + 7-beta-OH-gliclazide [cytosol] → ADP [cytosol] + H+ [cytosol] + Pi [cytosol] + 7-beta-OH-gliclazide [extracellular]
   Evidence: PMID 1794262 Closed in the default model.

390. excretion of 7-beta-OH-gliclazide-glucuronide into bile
   ATP [cytosol] + H2O [cytosol] + 7-beta-OH-gliclazide-glucuronide [cytosol] → ADP [cytosol] + H+ [cytosol] + Pi [cytosol] + 7-beta-OH-gliclazide-glucuronide [extracellular]
   Evidence: PMID 1794262 Closed in the default model.

391. glucuronidation of 7-beta-OH-gliclazide-glucuronide in hepatocytes
   UDP-glucuronate + 7-beta-OH-gliclazide → H+ + UDP + 7-beta-OH-gliclazide-glucuronide  (endoplasmic reticulum)
   Evidence: PMID 3984386 Closed in the default model.

392. 7BHGLZGLCitr
   7-beta-OH-gliclazide-glucuronide [endoplasmic reticulum] → 7-beta-OH-gliclazide-glucuronide [cytosol] Closed in the default model.

393. excretion of 7-beta-OH-gliclazide-glucuronide into hepatic vein
   7-beta-OH-gliclazide-glucuronide [cytosol] → 7-beta-OH-gliclazide-glucuronide [extracellular]
   Evidence: PMID 8825191 Closed in the default model.

394. oxidation of gliclazide to 7-beta-OH-gliclazide in hepatocytes, EC 1.14.13.-, 1.14.14.1
   H+ + NADPH + O2 + Gliclazide → H2O + NADP+ + 7-beta-OH-gliclazide  (endoplasmic reticulum)
   Genes: CYP2C9 or CYP2C8 or CYP2C19
   Evidence: PMID 18204476, 1794262, 17517049, 8825191, 3984386 Closed in the default model.

395. 7BHGLZitr
   7-beta-OH-gliclazide [endoplasmic reticulum] → 7-beta-OH-gliclazide [cytosol] Closed in the default model.

396. excretion of 7-beta-OH-gliclazide into hepatic vein
   7-beta-OH-gliclazide [cytosol] → 7-beta-OH-gliclazide [extracellular]
   Evidence: PMID 8825191 Closed in the default model.

397. efflux of acetaminophen by P-gp from the enterocytes into lumen, EC 3.6.3.44
   ATP [cytosol] + H2O [cytosol] + acetaminophen/paracetamol [cytosol] → ADP [cytosol] + H+ [cytosol] + Pi [cytosol] + acetaminophen/paracetamol [extracellular]
   Genes: ABCB1
   Evidence: PMID 16930294, 20955690 Closed in the default model.

398. uptake of acetaminophen by enterocytes
   acetaminophen/paracetamol [extracellular] ⇌ acetaminophen/paracetamol [cytosol]
   Evidence: PMID 8165189, 34689

399. ACMPitr
   acetaminophen/paracetamol [cytosol] → acetaminophen/paracetamol [endoplasmic reticulum] Closed in the default model.

400. glucuronidation of acetaminophen in hepatocytes, EC 2.4.1.17
   UDP-glucuronate + acetaminophen/paracetamol → H+ + UDP + Acetaminophen glucuronide  (endoplasmic reticulum)
   Genes: UGT1A6 or UGT1A9 or UGT1A1
   Evidence: PMID 11714888, 11215692 Closed in the default model.

401. ACMPGLUitr
   Acetaminophen glucuronide [endoplasmic reticulum] → Acetaminophen glucuronide [cytosol] Closed in the default model.

402. efflux of acetaminophen-glucuronide-conjugate from enterocytes into portal blood
   ATP [cytosol] + H2O [cytosol] + Acetaminophen glucuronide [cytosol] → ADP [cytosol] + H+ [cytosol] + Pi [cytosol] + Acetaminophen glucuronide [extracellular]
   Genes: ABCC3

403. uptake of acetaminophen-glucuronide-conjugate by the hepatocytes
   ATP [cytosol] + H2O [cytosol] + Acetaminophen glucuronide [extracellular] → ADP [cytosol] + H+ [cytosol] + Pi [cytosol] + Acetaminophen glucuronide [cytosol]
   Genes: ABCC3

404. NAPQIhr
   H+ + NADPH + O2 + acetaminophen/paracetamol → 2 H2O + NADP+ + NAPQI  (endoplasmic reticulum) Closed in the default model.

405. TMACMPhr
   5 H+ + 6 NADPH + O2 + SAM + NAPQI + PAPS → 5 H2O + 6 NADP+ + SAH + thiomethyl-conjugate-acetaminophen + PAP  (endoplasmic reticulum) Closed in the default model.

406. PAPitr
   PAP [endoplasmic reticulum] → PAP [cytosol] Closed in the default model.

407. glucuronidation of thiomethyl-acetaminophen conjugate in hepatocytes
   UDP-glucuronate + thiomethyl-conjugate-acetaminophen → H+ + UDP + glucuronide-thiomethyl-acetaminophen conjugate  (endoplasmic reticulum)
   Evidence: PMID 1026559 Closed in the default model.

408. formation of thiomethyl-sulphoxide-conjugate of acetaminophen in hepatocytes
   H+ + NADPH + O2 + thiomethyl-conjugate-acetaminophen → H2O + NADP+ + thiomethyl-sulphoxide-conjugate-acetaminophen  (endoplasmic reticulum)
   Evidence: PMID 11215692 Closed in the default model.

409. glucuronidation of thiomethyl-sulphoxide-conjugate of acetaminophen in hepatocytes
   UDP-glucuronate + thiomethyl-sulphoxide-conjugate-acetaminophen → H+ + UDP + thiomethyl-sulphoxide-acetaminophen-glucuronide  (endoplasmic reticulum)
   Evidence: PMID 1026559 Closed in the default model.

410. THSACMPitr
   thiomethyl-sulphoxide-conjugate-acetaminophen [endoplasmic reticulum] → thiomethyl-sulphoxide-conjugate-acetaminophen [cytosol] Closed in the default model.

411. TMACMPitr
   thiomethyl-conjugate-acetaminophen [endoplasmic reticulum] → thiomethyl-conjugate-acetaminophen [cytosol] Closed in the default model.

412. uptake of acetaminophen by the hepatocytes
   ATP [cytosol] + H2O [cytosol] + acetaminophen/paracetamol [extracellular] → ADP [cytosol] + H+ [cytosol] + Pi [cytosol] + acetaminophen/paracetamol [cytosol]
   Genes: ABCC3

413. uptake of acetaminophen-glutathione-conjugate into the enterocytes
   acetaminophen-glutathione-conjugate [extracellular] → acetaminophen-glutathione-conjugate [cytosol]
   Evidence: PMID 533560 Closed in the default model.

414. efflux of acetaminophen-glutathione-conjugate from enterocytes into portal blood
   ATP [cytosol] + H2O [cytosol] + acetaminophen-glutathione-conjugate [cytosol] → ADP [cytosol] + H+ [cytosol] + Pi [cytosol] + acetaminophen-glutathione-conjugate [extracellular]
   Genes: ABCC3

415. uptake of acetaminophen-glutathione-conjugate by the hepatocytes
   ATP [cytosol] + H2O [cytosol] + acetaminophen-glutathione-conjugate [extracellular] → ADP [cytosol] + H+ [cytosol] + Pi [cytosol] + acetaminophen-glutathione-conjugate [cytosol]
   Genes: ABCC3

416. ACMPGLUTitr
   acetaminophen-glutathione-conjugate [cytosol] → acetaminophen-glutathione-conjugate [endoplasmic reticulum] Closed in the default model.

417. ACMPGLUTTRsc
   acetaminophen-glutathione-conjugate → glutamate + cysteine-conjugate-acetaminophen + glycine  (endoplasmic reticulum) Closed in the default model.

418. GLYitr
   glycine [endoplasmic reticulum] → glycine [cytosol] Closed in the default model.

419. CYSACMPitr
   cysteine-conjugate-acetaminophen [endoplasmic reticulum] → cysteine-conjugate-acetaminophen [cytosol] Closed in the default model.

420. acetylation of cysteine-conjugate-acetaminophen in hepatocytes
   acetyl-CoA + cysteine-conjugate-acetaminophen → CoA + H+ + acetaminophen-mercapturate-conjugate/N-acetyl-cysteine-acetaminophen  (cytosol)
   Evidence: PMID 11215692 Closed in the default model.

421. efflux of acetaminophen-mercapturate-conjugate from enterocytes into portal blood
   ATP [cytosol] + H2O [cytosol] + acetaminophen-mercapturate-conjugate/N-acetyl-cysteine-acetaminophen [cytosol] → ADP [cytosol] + H+ [cytosol] + Pi [cytosol] + acetaminophen-mercapturate-conjugate/N-acetyl-cysteine-acetaminophen [extracellular]
   Genes: ABCC3

422. uptake of acetaminophen-mercapturate-conjugate by the hepatocytes
   ATP [cytosol] + H2O [cytosol] + acetaminophen-mercapturate-conjugate/N-acetyl-cysteine-acetaminophen [extracellular] → ADP [cytosol] + H+ [cytosol] + Pi [cytosol] + acetaminophen-mercapturate-conjugate/N-acetyl-cysteine-acetaminophen [cytosol]
   Genes: ABCC3

423. efflux of cysteine-conjugate-acetaminophen into hepatic vein
   ATP [cytosol] + H2O [cytosol] + cysteine-conjugate-acetaminophen [cytosol] → ADP [cytosol] + H+ [cytosol] + Pi [cytosol] + cysteine-conjugate-acetaminophen [extracellular]
   Evidence: PMID 1026559, 11215692 Closed in the default model.

424. alternative pathway for formation of AM19 from AM1 in hepatocytes, EC 1.14.13.-, 1.14.14.1
   H+ + NADPH + O2 + AM1 (cyclosporine) → H2O + NADP+ + AM19 (cyclosporine)  (endoplasmic reticulum)
   Genes: CYP3A5 or CYP3A4
   Evidence: PMID 8595701 Closed in the default model.